Reactions with no subsystem in an organism or community that the file does not name (part 46 of 79)
Subsystem of Universal-model-MNXref-balanced (pwendering/COMMIT), a genome-scale metabolic model of an organism or community that the file does not name. It holds 21233 reactions.

- 2-[(3S)-amino-3-carboxypropyl]-L-histidine residue + S-adenosyl-L-methionine <-> H(+) + 2-[(3S)-3-carboxy-3-(methylamino)propyl]-L-histidine residue + S-adenosyl-L-homocysteine in the cytosol. MNXR126897_c, no gene assigned.
- 2-[(3S)-3-carboxy-3-(methylamino)propyl]-L-histidine residue + S-adenosyl-L-methionine <-> H(+) + 2-[(3S)-3-carboxy-3-(dimethylamino)propyl]-L-histidine residue + S-adenosyl-L-homocysteine in the cytosol. MNXR126898_c, no gene assigned.
- 2-[(3S)-3-carboxy-3-(dimethylamino)propyl]-L-histidine residue + S-adenosyl-L-methionine <-> H(+) + S-adenosyl-L-homocysteine + diphthine residue in the cytosol. MNXR126899_c, no gene assigned.
- S-adenosyl-L-methionine + 3-phenylpyruvate <-> H(+) + (3S)-2-oxo-3-phenylbutanoate + S-adenosyl-L-homocysteine in the cytosol. MNXR126920_c, no gene assigned.
- 3-O-phospho-[2)-alpha-D-Man-(1->2)-alpha-D-Man-(1->2)-alpha-D-Man-(1->3)-alpha-D-Man-(1->]n-(1->3)-alpha-D-Man-(1->3)-alpha-D-Man-(1->3)-alpha-D-GlcNAc-diphospho-ditrans,octacis-undecaprenol + S-adenosyl-L-methionine <-> 3-O-methylphospho-[2)-alpha-D-Man-(1->2)-alpha-D-Man-(1->2)-alpha-D-Man-(1->3)-alpha-D-Man-(1->]n-(1->3)-alpha-D-Man-(1->3)-alpha-D-Man-(1->3)-alpha-D-GlcNAc-diphospho-ditrans,octacis-undecaprenol + S-adenosyl-L-homocysteine in the cytosol. MNXR126923_c, no gene assigned.
- S-adenosyl-L-methionine + a 3'-terminal ribonucleotide residue <-> H(+) + a 3'-terminal 2'-O-methylribonucleotide residue + S-adenosyl-L-homocysteine in the cytosol. MNXR127147_c, no gene assigned.
- 2 S-adenosyl-L-methionine + 2 AMP residue <-> 2 H(+) + 2 N(1)-methyladenosine 5'-phosphate residue + 2 S-adenosyl-L-homocysteine in the cytosol. MNXR127806_c, no gene assigned.
- S-adenosyl-L-methionine + AMP residue <-> H(+) + N(1)-methyladenosine 5'-phosphate residue + S-adenosyl-L-homocysteine in the cytosol. MNXR127955_c, no gene assigned.
- CO2 + succinate + AMP residue + formaldehyde <-> N(1)-methyladenosine 5'-phosphate residue + 2-oxoglutarate + O2 in the cytosol. MNXR128967_c, no gene assigned.
- 2-oxoglutarate + H2O2 + Antibiotic JI-20A <-> O2 + Gentamicin X2 + L-glutamate in the cytosol. MNXR117960_c, no gene assigned.
- 6'-Oxogentamicin X2 + FADH2 <-> H(+) + FAD + Gentamicin X2 in the cytosol. MNXR114593_c, no gene assigned.
- (E)-1-(glycylcystein-S-yl)-2-(1H-indol-3-yl)-acetohydroximate + L-glutamate <-> S-[(E)-N-hydroxy(indole-3-yl)acetimidoyl]-L-glutathione + H2O in the cytosol. MNXR116933_c, no gene assigned.
- S-[(E)-N-hydroxy(indole-3-yl)acetimidoyl]-L-glutathione + H2O <-> glutathione + 1-aci-nitro-2-(1H-indol-3-yl)ethane in the cytosol. MNXR116925_c, no gene assigned.
- 1-aci-nitro-4-(methylsulfanyl)butane + glutathione <-> (E)-1-(glutathione-S-yl)-4-(methylthio)-butylhydroximate + H2O in the cytosol. MNXR116926_c, no gene assigned.
- (E)-1-(glycylcystein-S-yl)-4-(methylthio)-butylhydroximate + L-glutamate <-> (E)-1-(glutathione-S-yl)-4-(methylthio)-butylhydroximate + H2O in the cytosol. MNXR116934_c, no gene assigned.
- 1-aci-nitro-5-(methylsulfanyl)pentane + glutathione <-> (E)-1-(glutathione-S-yl)-5-(methylthio)-pentylhydroximate + H2O in the cytosol. MNXR116927_c, no gene assigned.
- (E)-1-(glycylcystein-S-yl)-5-(methylthio)-pentylhydroximate + L-glutamate <-> (E)-1-(glutathione-S-yl)-5-(methylthio)-pentylhydroximate + H2O in the cytosol. MNXR116935_c, no gene assigned.
- 1-aci-nitro-6-(methylsulfanyl)hexane + glutathione <-> 6-methylthiohexylhydroximoyl-glutathione + H2O in the cytosol. MNXR116928_c, no gene assigned.
- (E)-1-(glycylcystein-S-yl)-6-(methylthio)-hexylhydroximate + L-glutamate <-> 6-methylthiohexylhydroximoyl-glutathione + H2O in the cytosol. MNXR116936_c, no gene assigned.
- 1-aci-nitro-7-(methylsulfanyl)heptane + glutathione <-> 7-methylthioheptylhydroximoyl-glutathione + H2O in the cytosol. MNXR116929_c, no gene assigned.
- (E)-1-(glycylcystein-S-yl)-7-(methylthio)-heptylhydroximate + L-glutamate <-> 7-methylthioheptylhydroximoyl-glutathione + H2O in the cytosol. MNXR116937_c, no gene assigned.
- 1-aci-nitro-8-(methylsulfanyl)octane + glutathione <-> (E)-1-(glutathione-S-yl)-8-(methylthio)-octylhydroximate + H2O in the cytosol. MNXR116930_c, no gene assigned.
- (E)-1-(glycylcystein-S-yl)-8-(methylthio)-octylhydroximate + L-glutamate <-> (E)-1-(glutathione-S-yl)-8-(methylthio)-octylhydroximate + H2O in the cytosol. MNXR116938_c, no gene assigned.
- 1-aci-nitro-9-(methylsulfanyl)nonane + glutathione <-> (E)-1-(glutathione-S-yl)-9-(methylthio)-nonylhydroximate + H2O in the cytosol. MNXR116931_c, no gene assigned.
- (E)-1-(glycylcystein-S-yl)-9-(methylthio)-nonylhydroximate + L-glutamate <-> (E)-1-(glutathione-S-yl)-9-(methylthio)-nonylhydroximate + H2O in the cytosol. MNXR116939_c, no gene assigned.
- H(+) + NADPH + selenodiglutathione <-> NADP(+) + glutathione + glutathioselenol in the cytosol. MNXR117776_c, no gene assigned.
- 3-benzyl-3,6 -bis(glutathione)- 6-(hydroxymethyl)-diketopiperazine + 2 H2O <-> 3-benzyl-3,6-dihydroxy-6-(hydroxymethyl)-diketopiperazine + 2 glutathione in the cytosol. MNXR119542_c, no gene assigned.
- H(+) + CoA + gamma-L-glutamyl-(S)-2-carboxypropyl-L-cysteinyl-glycine <-> H2O + glutathione + (2E)-2-methylpropenoyl-CoA in the cytosol. MNXR119931_c, no gene assigned.
- Methylated-methyl-acceptors + glutathione <-> H(+) + L-GAMMA-GLUTAMYL-S-METHYLCYSTEINYLGLYCINE + Demethylated-methyl-acceptors in the cytosol. MNXR119940_c, no gene assigned.
- gamma-L-glutamyl-(S)-methyl-L-cysteine + glycine <-> H2O + L-GAMMA-GLUTAMYL-S-METHYLCYSTEINYLGLYCINE in the cytosol. MNXR119939_c, no gene assigned.
- Methylated-methyl-acceptors + 5alpha-cholesta-7,24-dien-3beta-ol <-> H(+) + 4alpha-methyl-5alpha-cholesta-7,24-dien-3beta-ol + Demethylated-methyl-acceptors in the cytosol. MNXR117211_c, no gene assigned.
- 4alpha-methyl-5alpha-cholesta-8,24-dien-3beta-ol <-> 4alpha-methyl-5alpha-cholesta-7,24-dien-3beta-ol in the cytosol. MNXR117210_c, no gene assigned.
- 4alpha-hydroxymethyl-5alpha-cholesta-7,24-dien-3beta-ol + H2O + NAD(+) <-> H(+) + NADH + O2 + 4alpha-methyl-5alpha-cholesta-7,24-dien-3beta-ol in the cytosol. MNXR117256_c, no gene assigned.
- Methylated-methyl-acceptors + cycloeucalenol <-> H(+) + 24-Methylenecycloartanol + Demethylated-methyl-acceptors in the cytosol. MNXR121690_c, no gene assigned.
- 4alpha-hydroxymethyl,4beta,14alpha-dimethyl-9beta,19-cyclo-5alpha-ergost-24(241)-en-3beta-ol + H2O + NAD(+) <-> H(+) + NADH + O2 + 24-Methylenecycloartanol in the cytosol. MNXR117228_c, no gene assigned.
- Methylated-methyl-acceptors + isofucosterol <-> H(+) + (Z)-24-ethylidenelophenol + Demethylated-methyl-acceptors in the cytosol. MNXR121698_c, no gene assigned.
- 4alpha-hydroxymethyl-stigmasta-7,24(241)-dien-3beta-ol + H2O + NAD(+) <-> H(+) + NADH + (Z)-24-ethylidenelophenol + O2 in the cytosol. MNXR117237_c, no gene assigned.
- 4-(1-methyl-2-pyrrolidinyl)-3-oxobutanoate + Methylated-methyl-acceptors <-> 4-(1-methyl-2-pyrrolidinyl)-3-oxobutanoate methyl ester + Demethylated-methyl-acceptors in the cytosol. MNXR122702_c, no gene assigned.
- Methylated-methyl-acceptors + harmalol <-> H(+) + harmaline + Demethylated-methyl-acceptors in the cytosol. MNXR122758_c, no gene assigned.
- harmol + Methylated-methyl-acceptors <-> H(+) + harmine + Demethylated-methyl-acceptors in the cytosol. MNXR122761_c, no gene assigned.
- dimethylsulfonio-2-hydroxybutanoate + Demethylated-methyl-acceptors <-> Methylated-methyl-acceptors + 2-hydroxy-4-methylthiobutanoate in the cytosol. MNXR122975_c, no gene assigned.
- K-252b + Methylated-methyl-acceptors <-> H(+) + K-252a + Demethylated-methyl-acceptors in the cytosol. MNXR140194_c, no gene assigned.
- glutathione S,S-dioxide + H2O <-> H(+) + sulfite + glutathione in the cytosol. MNXR120202_c, no gene assigned.
- 3-sulfinopropanoyl-CoA + H2O <-> H(+) + sulfite + propanoyl-CoA in the cytosol. MNXR114280_c, no gene assigned.
- sulfite + catechol + NAD(+) <-> NADH + benzenesulfonic acid + O2 in the cytosol. MNXR115740_c, no gene assigned.
- 4 H(+) + sulfite + 2 hydrogen sulfide <-> 3 H2O + 3 sulfur in the cytosol. MNXR116186_c, no gene assigned.
- NADH + sulfur <-> NAD(+) + hydrogen sulfide in the cytosol. MNXR113761_c, no gene assigned.
- H(+) + diethyl hydrogen phosphate + hydrogen sulfide <-> H2O + O,O-diethyl hydrogen thiophosphate in the cytosol. MNXR109627_c, no gene assigned.
- Cys-tRNA(Sec) polyanion + phosphate <-> O-Phosphoseryl-tRNA(Cys) + hydrogen sulfide in the cytosol. MNXR112109_c, no gene assigned.
- homocysteine zwitterion <-> H(+) + 2-aminobut-2-enoate + hydrogen sulfide in the cytosol. MNXR112153_c, no gene assigned.
- 2-aminobut-2-enoate <-> 2-iminobutanoate in the cytosol. MNXR114401_c, no gene assigned.
- L-threonine <-> 2-aminobut-2-enoate + H2O in the cytosol. MNXR119155_c, no gene assigned.
- H(+) + 2-aminobut-2-enoate + succinate <-> O-succinyl-L-homoserine in the cytosol. MNXR119170_c, no gene assigned.
- 1-aminocyclopropane-1-carboxylate <-> 2-aminobut-2-enoate in the cytosol. MNXR119171_c, no gene assigned.
- NADP(+) + hydrogen sulfide <-> NADPH + sulfur in the cytosol. MNXR113779_c, no gene assigned.
- H2 + sulfur <-> H(+) + hydrogen sulfide in the cytosol. MNXR115955_c, no gene assigned.
- H(+) + carbonyl sulfide + hydrogen sulfide <-> H2O + carbon disulfide in the cytosol. MNXR113865_c, no gene assigned.
- 2 H(+) + CO2 + 2 hydrogen sulfide <-> 2 H2O + carbon disulfide in the cytosol. MNXR113869_c, no gene assigned.
- H(+) + 2 NADH + O2 + carbon disulfide <-> H2O + carbonyl sulfide + 2 NAD(+) + hydrogen sulfide in the cytosol. MNXR122214_c, no gene assigned.
- H(+) + CO2 + hydrogen sulfide <-> H2O + carbonyl sulfide in the cytosol. MNXR113866_c, no gene assigned.
- H(+) + carbonothioic O,O-acid <-> H2O + carbonyl sulfide in the cytosol. MNXR118872_c, no gene assigned.
- NH4(+) + carbonyl sulfide <-> 2 H(+) + H2O + thiocyanate in the cytosol. MNXR139394_c, no gene assigned.
- H(+) + H2O2 + thiocyanate <-> H2O + hypothiocyanous acid in the cytosol. MNXR138744_c, no gene assigned.
- S-adenosyl-L-methionine + thiocyanate <-> S-adenosyl-L-homocysteine + methyl thiocyanate in the cytosol. MNXR140250_c, no gene assigned.
- UMP residue + S-adenosyl-L-methionine <-> H(+) + 5-methyluridine 5'-phosphate residue + S-adenosyl-L-homocysteine in the cytosol. MNXR127942_c, no gene assigned.
- UMP residue + (6R)-5,10-methylenetetrahydrofolate + FADH2 <-> H(+) + 5-methyluridine 5'-phosphate residue + FAD + (6S)-5,6,7,8-tetrahydrofolate in the cytosol. MNXR125893_c, no gene assigned.
- tetrahydrofolyl-poly(glutamic acid) macromolecule + 6 ADP + 6 phosphate <-> 2 H(+) + 6 ATP + (6S)-5,6,7,8-tetrahydrofolate + 6 L-glutamate in the cytosol. MNXR124262_c, no gene assigned.
- H2O + glycine + 5,10-methylenetetrahydrofolate <-> L-serine + (6S)-5,6,7,8-tetrahydrofolate in the cytosol. MNXR124474_c, no gene assigned.
- 2-oxoglutarate + L-serine <-> 3-hydroxypyruvate + L-glutamate in the cytosol. MNXR122961_c, no gene assigned.
- H2O + 3-phosphonooxypyruvate <-> 3-hydroxypyruvate + phosphate in the cytosol. MNXR123320_c, no gene assigned.
- hydroxypyruvaldehyde + H2O + NAD(+) <-> 2 H(+) + NADH + 3-hydroxypyruvate in the cytosol. MNXR129347_c, no gene assigned.
- hydroxypyruvaldehyde + H2O + NADP(+) <-> 2 H(+) + 3-hydroxypyruvate + NADPH in the cytosol. MNXR129358_c, no gene assigned.
- NH4(+) + H2O2 + 3-hydroxypyruvate <-> H2O + O2 + L-serine in the cytosol. MNXR129419_c, no gene assigned.
- tetrahydrofolyl-poly(glutamic acid) macromolecule + L-serine <-> 2 H(+) + glycine + 5,10-methylenetetrahydrofolate polyglutamate macromolecule in the cytosol. MNXR124258_c, no gene assigned.
- glycine + 4-hydroxy-2-nonenal-[L-Cys] conjugate <-> H2O + 4-hydroxy-2-nonenal-[Cys-Gly] conjugate in the cytosol. MNXR118240_c, no gene assigned.
- H2O + 4-hydroxy-2-nonenal-glutathione conjugate <-> L-glutamate + 4-hydroxy-2-nonenal-[Cys-Gly] conjugate in the cytosol. MNXR118239_c, no gene assigned.
- 2-oxoglutarate + H2O2 + Antibiotic JI-20B <-> O2 + geneticin + L-glutamate in the cytosol. MNXR117962_c, no gene assigned.
- 6'-Oxo-G418 + FADH2 <-> H(+) + FAD + geneticin in the cytosol. MNXR114594_c, no gene assigned.
- L-glutamine + N-acetylglutaminylglutamine <-> L-glutamate + N-acetylglutaminylglutamine amide in the cytosol. MNXR118096_c, no gene assigned.
- H(+) + cob(II)yrinate c monoamide + ADP + L-glutamate + phosphate <-> H2O + ATP + L-glutamine + cob(II)yrinate in the cytosol. MNXR118586_c, no gene assigned.
- cob(II)yrinate c monoamide + H2O + ATP + L-glutamine <-> H(+) + ADP + L-glutamate + phosphate + cob(II)yrinate a,c diamide in the cytosol. MNXR118587_c, no gene assigned.
- gamma-glutamylanilide diol + H2O <-> 1-aminocyclohexa-3,5-diene-1,2-diol + L-glutamate in the cytosol. MNXR119239_c, no gene assigned.
- NH4(+) + catechol <-> 1-aminocyclohexa-3,5-diene-1,2-diol in the cytosol. MNXR119237_c, no gene assigned.
- UDP-2-acetamido-4-amino-2,4,6-trideoxy-alpha-D-galactose + 2-oxoglutarate <-> L-glutamate + UDP-2-acetamido-2,6-dideoxy-alpha-D-xylo-hex-4-ulose in the cytosol. MNXR119328_c, no gene assigned.
- gamma-L-glutamyl-(S)-trans-1-propenyl-L-cysteine + H2O <-> S-trans-1-propenyl-L-cysteine + L-glutamate in the cytosol. MNXR119928_c, no gene assigned.
- S-trans-1-propenyl-L-cysteine + H2O + O2 <-> H2O2 + S-[(E)-Prop-1-enyl]-L-cysteine S-oxide in the cytosol. MNXR144093_c, no gene assigned.
- 2-aminoprop-2-enoate + 1-propenylsulfenate <-> S-[(E)-Prop-1-enyl]-L-cysteine S-oxide in the cytosol. MNXR144092_c, no gene assigned.
- gamma-L-glutamyl-(S)-allyl-L-cysteine + H2O <-> S-allylcysteine zwitterion + L-glutamate in the cytosol. MNXR119932_c, no gene assigned.
- alliin zwitterion + H2O2 <-> H2O + O2 + S-allylcysteine zwitterion in the cytosol. MNXR122540_c, no gene assigned.
- 3,8-dideoxy-8-oxo-alpha-D-manno-octulosonate + L-glutamate <-> 8-amino-3,8-dideoxy-alpha-D-manno-octulosonate + 2-oxoglutarate in the cytosol. MNXR120348_c, no gene assigned.
- diphosphate + CMP-8-amino-3,8-dideoxy-alpha-D-manno-oct-2-ulosonate <-> 8-amino-3,8-dideoxy-alpha-D-manno-octulosonate + CTP in the cytosol. MNXR120349_c, no gene assigned.
- diphosphate + CMP-N,N-diacetyllegionaminate <-> N,N-diacetyllegionaminate + CTP in the cytosol. MNXR113548_c, no gene assigned.
- diphosphate + CMP-8-amino-3,8-dideoxy-beta-D-manno-octulosonate <-> 8-Amino-3,8-dideoxy-D-manno-octulosonate + CTP in the cytosol. MNXR114693_c, no gene assigned.
- diphosphate + CMP-beta-3-deoxy-D-glycero-beta-D-galacto-non-2-ulopyranosonate <-> deaminoneuraminic acid + CTP in the cytosol. MNXR114736_c, no gene assigned.
- H(+) + CDP + (2E,6E,10E)-geranylgeranyl monophosphate <-> geranylgeraniol + CTP in the cytosol. MNXR117056_c, no gene assigned.
- H(+) + ADP + (2E,6E,10E)-geranylgeranyl monophosphate <-> geranylgeraniol + ATP in the cytosol. MNXR117490_c, no gene assigned.
- 16-hydroxy-(2E,6E,10E)-geranylgeraniol + H2O + NADP(+) <-> H(+) + geranylgeraniol + O2 + NADPH in the cytosol. MNXR128118_c, no gene assigned.
- (2E,6E,10E)-geranylgeranate + 3 H2O + 2 NADP(+) <-> H(+) + geranylgeraniol + 2 O2 + 2 NADPH in the cytosol. MNXR128447_c, no gene assigned.
- diphosphate + CDP-2-glycerol <-> H(+) + glycerol 2-phosphate(2-) + CTP in the cytosol. MNXR117110_c, no gene assigned.
- H(+) + glycerol 2-phosphate(2-) + ADP <-> ATP + glycerol in the cytosol. MNXR117109_c, no gene assigned.
- diphosphate + glycerol <-> H(+) + sn-glycerol 1-phosphate + phosphate in the cytosol. MNXR106800_c, no gene assigned.
- sn-glycerol 1-phosphate + H2O <-> glycerol + phosphate in the cytosol. MNXR110973_c, no gene assigned.
- diphosphate + glycerol <-> H(+) + sn-glycerol 3-phosphate + phosphate in the cytosol. MNXR115189_c, no gene assigned.
- CoA + a 2-acyl-sn-glycerol 3-phosphate <-> an acyl-CoA + sn-glycerol 3-phosphate in the cytosol. MNXR110603_c, no gene assigned.
- H(+) + CoA + O-acyltropine <-> pseudotropine + an acyl-CoA in the cytosol. MNXR112226_c, no gene assigned.
- H(+) + CoA + O-acylpseudotropine <-> pseudotropine + an acyl-CoA in the cytosol. MNXR112227_c, no gene assigned.
- H(+) + CoA + Tropine ester <-> pseudotropine + an acyl-CoA in the cytosol. MNXR137898_c, no gene assigned.
- CoA + 1,2-diacyl-sn-glycero-3-phospho-L-serine <-> a 1-acyl-sn-glycero-3-phospho-L-serine + an acyl-CoA in the cytosol. MNXR112487_c, no gene assigned.
- H(+) + a fatty acid + sn-glycero-3-phospho-L-serine <-> H2O + a 1-acyl-sn-glycero-3-phospho-L-serine in the cytosol. MNXR126578_c, no gene assigned.
- CoA + 1-acyl-2-(9Z,12Z-octadecadienoyl)-sn-glycero-3-phospho-L-serine <-> a 1-acyl-sn-glycero-3-phospho-L-serine + (9Z,12Z)-octadecadienoyl-CoA in the cytosol. MNXR127084_c, no gene assigned.
- CoA + 1-acyl-2-(5Z,8Z,11Z,14Z-eicosatetraenoyl)-sn-glycero-3-phospho-L-serine <-> a 1-acyl-sn-glycero-3-phospho-L-serine + (5Z,8Z,11Z,14Z)-eicosatetraenoyl-CoA in the cytosol. MNXR127085_c, no gene assigned.
- CoA + 1-acyl-2-(9Z-octadecenoyl)-sn-glycero-3-phospho-L-serine <-> a 1-acyl-sn-glycero-3-phospho-L-serine + (9Z)-octadecenoyl-CoA in the cytosol. MNXR127124_c, no gene assigned.
- CoA + 1-acyl-2-(9Z)-hexadecenoyl-sn-glycero-3-phosphoserine <-> a 1-acyl-sn-glycero-3-phospho-L-serine + (9Z)-hexadecenoyl-CoA in the cytosol. MNXR127125_c, no gene assigned.
- H(+) + 1-acyl-sn-glycero-3-phosphate + L-serine <-> H2O + a 1-acyl-sn-glycero-3-phospho-L-serine in the cytosol. MNXR127330_c, no gene assigned.
- H(+) + a 1-acyl-sn-glycero-3-phospho-L-serine + a fatty acid <-> H2O + 1,2-diacyl-sn-glycero-3-phospho-L-serine in the cytosol. MNXR128226_c, no gene assigned.
- CO2 + a 1,2-diacyl-sn-glycero-3-phosphoethanolamine <-> H(+) + 1,2-diacyl-sn-glycero-3-phospho-L-serine in the cytosol. MNXR126057_c, no gene assigned.
- ethanolamine + 1,2-diacyl-sn-glycero-3-phospho-L-serine <-> a 1,2-diacyl-sn-glycero-3-phosphoethanolamine + L-serine in the cytosol. MNXR126313_c, no gene assigned.
- a 1,2-diacyl-sn-glycero-3-phosphoethanolamine + alpha-Kdo-(2->4)-alpha-Kdo-(2->6)-lipid A <-> a 1,2-diacyl-sn-glycerol + 7-O-[2-aminoethoxy(hydroxy)phosphoryl]-alpha-Kdo-(2->4)-alpha-Kdo-(2->6)-lipid A in the cytosol. MNXR126210_c, no gene assigned.
- Kdo2-lipid A 1-(2-aminoethyl diphosphate) + a 1,2-diacyl-sn-glycerol <-> H(+) + phosphatidylethanolamine + alpha-Kdo-(2->4)-alpha-Kdo-(2->6)-lipid A in the cytosol. MNXR114848_c, no gene assigned.
- Kdo2-lipid A 4'-(2-aminoethyl diphosphate) + a 1,2-diacyl-sn-glycerol <-> H(+) + phosphatidylethanolamine + alpha-Kdo-(2->4)-alpha-Kdo-(2->6)-lipid A in the cytosol. MNXR114849_c, no gene assigned.
- Kdo2-lipid A 1,4'-bis(2-aminoethyl diphosphate) + a 1,2-diacyl-sn-glycerol <-> H(+) + phosphatidylethanolamine + Kdo2-lipid A 1-(2-aminoethyl diphosphate) in the cytosol. MNXR114850_c, no gene assigned.
- a phosphatidylglycerol + phosphatidylethanolamine <-> ethanolamine + a cardiolipin in the cytosol. MNXR139838_c, no gene assigned.
- ethanolamine + (5Z,8Z,11Z,14Z,17Z)-eicosapentaenoate <-> H2O + (5Z,8Z,11Z,14Z,17Z-eicosapentaenoyl) ethanolamine in the cytosol. MNXR126807_c, no gene assigned.
- (9Z)-hexadecenoate + ethanolamine <-> H2O + N-(9Z-hexadecenoyl) ethanolamine in the cytosol. MNXR126810_c, no gene assigned.
- ethanolamine + (9Z,12Z)-octadecadienoate <-> H2O + linoleoyl ethanolamide in the cytosol. MNXR126811_c, no gene assigned.
- 1-O-(1Z-alkenyl)-2-acyl-sn-glycero-3-phosphoethanolamine + choline <-> ethanolamine + 1-O-(1Z-alkenyl)-2-acyl-sn-glycero-3-phosphocholine in the cytosol. MNXR126872_c, no gene assigned.
- 1-O-(1Z-alkenyl)-2-acyl-sn-glycero-3-phosphoethanolamine + H2O <-> H(+) + ethanolamine + 1-O-(1Z-alkenyl)-2-acyl-sn-glycero-3-phosphate in the cytosol. MNXR126879_c, no gene assigned.
- H(+) + ethanolamine + 1-(9Z-octadecenoyl)-sn-glycero-3-phosphate <-> H2O + 1-(9Z-octadecenoyl)-sn-glycero-3-phosphoethanolamine in the cytosol. MNXR127312_c, no gene assigned.
- CoA + 1-(9Z)-octadecenoyl-2-(5Z,8Z,11Z,14Z)-eicosatetraenoyl-sn-glycero-3-phosphoethanolamine <-> 1-(9Z-octadecenoyl)-sn-glycero-3-phosphoethanolamine + (5Z,8Z,11Z,14Z)-eicosatetraenoyl-CoA in the cytosol. MNXR127072_c, no gene assigned.
- CoA + 1-(9Z)-octadecenoyl-2-(9Z,12Z)-octadecadienoyl-sn-glycero-3-phosphoethanolamine <-> 1-(9Z-octadecenoyl)-sn-glycero-3-phosphoethanolamine + (9Z,12Z)-octadecadienoyl-CoA in the cytosol. MNXR127073_c, no gene assigned.
- CoA + 1-(9Z)-octadecenoyl-2-(9Z)-hexadecenoyl-sn-glycero-3-phosphoethanolamine <-> 1-(9Z-octadecenoyl)-sn-glycero-3-phosphoethanolamine + (9Z)-hexadecenoyl-CoA in the cytosol. MNXR127891_c, no gene assigned.
- CoA + 1-(9Z-octadecenoyl)-2-hexadecanoyl-sn-glycero-3-phosphoethanolamine <-> 1-(9Z-octadecenoyl)-sn-glycero-3-phosphoethanolamine + hexadecanoyl-CoA in the cytosol. MNXR127892_c, no gene assigned.
- CoA + 1-(9Z)-octadecenoyl-2-tetradecanoyl-sn-glycero-3-phosphoethanolamine <-> tetradecanoyl-CoA + 1-(9Z-octadecenoyl)-sn-glycero-3-phosphoethanolamine in the cytosol. MNXR127893_c, no gene assigned.
- CoA + tetradecan-1-ol + 2 NADP(+) <-> 2 H(+) + tetradecanoyl-CoA + 2 NADPH in the cytosol. MNXR120194_c, no gene assigned.
- CoA + 1-hexadecanoyl-2-tetradecanoyl-sn-glycero-3-phosphate <-> tetradecanoyl-CoA + 1-hexadecanoyl-sn-glycero-3-phosphate in the cytosol. MNXR120589_c, no gene assigned.
- H(+) + CoA + tetradecanoate <-> H2O + tetradecanoyl-CoA in the cytosol. MNXR122906_c, no gene assigned.
- CoA + myristoyl-[acyl-carrier protein] <-> tetradecanoyl-CoA + holo-[acyl-carrier protein] in the cytosol. MNXR123649_c, no gene assigned.
- glycyl group + tetradecanoyl-CoA <-> H(+) + CoA + N-terminal N-myristoylglycyl residue in the cytosol. MNXR125829_c, no gene assigned.
- diphosphate + AMP + tetradecanoyl-CoA <-> CoA + ATP + tetradecanoate in the cytosol. MNXR126663_c, no gene assigned.
- H(+) + tetradecanoate + holo-[acyl-carrier protein] <-> H2O + myristoyl-[acyl-carrier protein] in the cytosol. MNXR111736_c, no gene assigned.
- alpha-D-Kdo-(2->4)-alpha-D-Kdo-(2->6)-lipid A + holo-[acyl-carrier protein] <-> alpha-Kdo-(2->4)-alpha-Kdo-(2->6)-(lauroyl)-lipid IVA + myristoyl-[acyl-carrier protein] in the cytosol. MNXR116071_c, no gene assigned.
- diphosphate + AMP + myristoyl-[acyl-carrier protein] <-> ATP + tetradecanoate + holo-[acyl-carrier protein] in the cytosol. MNXR117985_c, no gene assigned.
- myristoylated pyoverdine intermediate + H2O <-> H(+) + pyoverdine biosynthetic intermediate + tetradecanoate in the cytosol. MNXR120329_c, no gene assigned.
- H(+) + tetradecanoate + O2 + NADPH <-> H2O + NADP(+) + 14-hydroxytetradecanoate in the cytosol. MNXR127528_c, no gene assigned.
- myricetin + H2O + NADP(+) <-> H(+) + O2 + NADPH + quercetin in the cytosol. MNXR113616_c, no gene assigned.
- H2O + rutin <-> rutinose + quercetin in the cytosol. MNXR117611_c, no gene assigned.
- quercetin 4'-O-beta-D-glucopyranoside + H2O <-> D-glucose + quercetin in the cytosol. MNXR118298_c, no gene assigned.
- (20S)-ginsenoside Rg3 + D-glucose <-> ginsenoside Rd + H2O in the cytosol. MNXR116731_c, no gene assigned.
- ginsenoside Rd + 2 H2O <-> ginsenoside C-K + 2 D-glucose in the cytosol. MNXR118804_c, no gene assigned.
- ginsenoside Rb1 + 3 H2O <-> ginsenoside C-K + 3 D-glucose in the cytosol. MNXR118791_c, no gene assigned.
- ginsenoside F2 + H2O <-> ginsenoside C-K + D-glucose in the cytosol. MNXR118795_c, no gene assigned.
- ginsenoside Rd + 2 H2O <-> 2 beta-D-glucose + ginsenoside C-K in the cytosol. MNXR127632_c, no gene assigned.
- beta-D-glucose + D-glucose <-> H2O + isomaltose in the cytosol. MNXR121440_c, no gene assigned.
- H2O + panose <-> D-glucose + isomaltose in the cytosol. MNXR120233_c, no gene assigned.
- (20S)-ginsenoside Rg3 + H2O <-> (20S)-ginsenoside Rh2 + D-glucose in the cytosol. MNXR116732_c, no gene assigned.
- protopanaxadiol + D-glucose <-> (20S)-ginsenoside Rh2 + H2O in the cytosol. MNXR118802_c, no gene assigned.
- H(+) + D-glucose + 2-benzyl-thiohydroximate-O-sulfate <-> H2O + glucotropeolin in the cytosol. MNXR117293_c, no gene assigned.
- isoprimeverose + H2O <-> alpha-D-xylose + D-glucose in the cytosol. MNXR117529_c, no gene assigned.
- alpha-D-xylose + NAD(+) <-> H(+) + NADH + D-xylono-1,5-lactone in the cytosol. MNXR115812_c, no gene assigned.
- D-xylono-1,5-lactone + H2O <-> H(+) + D-xylonate in the cytosol. MNXR107499_c, no gene assigned.
- H(+) + D-xylonate <-> H2O + D-xylono-1,4-lactone in the cytosol. MNXR107500_c, no gene assigned.
- 2-dehydro-3-deoxy-D-arabinonate + H2O <-> D-xylonate in the cytosol. MNXR107501_c, no gene assigned.
- H(+) + D-xylono-1,5-lactone + NADPH <-> NADP(+) + aldehydo-D-xylose in the cytosol. MNXR132631_c, no gene assigned.
- tricetin + H2O + NADP(+) <-> H(+) + luteolin + O2 + NADPH in the cytosol. MNXR113618_c, no gene assigned.
- H(+) + luteolin + O2 + NADPH <-> H2O + NADP(+) + hypolaetin in the cytosol. MNXR119417_c, no gene assigned.
- trans-coumaryl acetate + NADPH <-> acetate + NADP(+) + trans-anol in the cytosol. MNXR113646_c, no gene assigned.
- 6'''-deamino-6'''-hydroxyneomycin C + acetate <-> H2O + 2'''-acetyl-6'''-hydroxyneomycin C in the cytosol. MNXR112392_c, no gene assigned.
- CO2 + acetate <-> H(+) + malonate in the cytosol. MNXR112905_c, no gene assigned.
- diphosphate + AMP + malonyl-CoA <-> CoA + ATP + malonate in the cytosol. MNXR117497_c, no gene assigned.
- diphosphate + AMP + carboxyacetyl-[acyl-carrier protein] <-> ATP + malonate + holo-[acyl-carrier protein] in the cytosol. MNXR117498_c, no gene assigned.
- 3-hydroxy-3-methylglutarate + malonyl-CoA <-> (S)-3-hydroxy-3-methylglutaryl-CoA + malonate in the cytosol. MNXR118498_c, no gene assigned.
- (S)-3-hydroxy-3-methylglutaryl-CoA <-> H2O + trans-3-methylglutaconyl-CoA in the cytosol. MNXR126085_c, no gene assigned.
- biotinyl-L-lysine residue + trans-3-methylglutaconyl-CoA <-> carboxybiotinyl-L-lysine residue + 3-methylbut-2-enoyl-CoA in the cytosol. MNXR125713_c, no gene assigned.
- biotinyl-L-lysine residue + ATP + hydrogencarbonate <-> H(+) + carboxybiotinyl-L-lysine residue + ADP + phosphate in the cytosol. MNXR125732_c, no gene assigned.
- H(+) + trans-3-methylglutaconyl-CoA + ADP + phosphate <-> ATP + 3-methylbut-2-enoyl-CoA + hydrogencarbonate in the cytosol. MNXR125737_c, no gene assigned.
- AH2 + 3-methylbut-2-enoyl-CoA <-> A + 3-methylbutanoyl-CoA in the cytosol. MNXR135294_c, no gene assigned.
- (18S)-hydroxy-(5Z,8Z,11Z,14Z,16E)-eicosapentaenoate + H2O + A <-> AH2 + (5Z,8Z,11Z,14Z,17Z)-eicosapentaenoate + O2 in the cytosol. MNXR129065_c, no gene assigned.
- prostaglandin G3 + AH2 <-> H2O + A + prostaglandin H3 in the cytosol. MNXR129105_c, no gene assigned.
- AH2 + (5Z,8Z,11Z,14Z,17Z)-eicosapentaenoate + O2 <-> H2O + (11R)-hydroxy-(5Z,8Z,12E,14Z,17Z)-eicosapentaenoate + A in the cytosol. MNXR129158_c, no gene assigned.
- (5Z,8Z,11Z,14Z)-eicosatetraenoate + AH2 + O2 <-> H2O + (11R)-hydroxy-(5Z,8Z,12E,14Z)-eicosatetraenoate + A in the cytosol. MNXR129159_c, no gene assigned.
- H(+) + NADH + 11-oxo-(5Z,8Z,12E,14Z)-eicosatetraenoate <-> (11R)-hydroxy-(5Z,8Z,12E,14Z)-eicosatetraenoate + NAD(+) in the cytosol. MNXR128845_c, no gene assigned.
- H(+) + NADH + (1R,4R)-bornane-2,5-dione <-> (+)-exo-5-hydroxycamphor + NAD(+) in the cytosol. MNXR113406_c, no gene assigned.
- H(+) + NADH + trans,octacis-decaprenylphospho-beta-D-erythro-pentofuranosid-2-ulose <-> NAD(+) + trans,octacis-decaprenylphospho-beta-D-arabinofuranose in the cytosol. MNXR113488_c, no gene assigned.
- chanoclavine-I + NAD(+) <-> H(+) + NADH + chanoclavine-I aldehyde in the cytosol. MNXR113497_c, no gene assigned.
- H2O + didehydroagroclavine <-> chanoclavine-I aldehyde in the cytosol. MNXR118104_c, no gene assigned.
- H(+) + chanoclavine-I aldehyde + NADPH <-> NADP(+) + dihydrochanoclavine-I aldehyde in the cytosol. MNXR118111_c, no gene assigned.
- H(+) + norsolorinic acid + NADPH <-> NADP(+) + (1'S)-averantin in the cytosol. MNXR113665_c, no gene assigned.
- H2O + glycyrrhetinate + NADP(+) <-> O2 + NADPH + glycyrrhetaldehyde in the cytosol. MNXR113671_c, no gene assigned.
- 2 H(+) + 11-oxo-beta-amyrin + 3 O2 + 3 NADPH <-> 4 H2O + glycyrrhetinate + 3 NADP(+) in the cytosol. MNXR113672_c, no gene assigned.
- 1,2-beta-D-Glucuronosyl-D-glucuronate + glycyrrhetinate <-> Glycyrrhizinate + H2O in the cytosol. MNXR108515_c, no gene assigned.
- MNXM167868 + H2O <-> glycyrrhetinate + 2-(beta-D-glucopyranosyluronate)-D-glucuronate(2-) in the cytosol. MNXR115950_c, no gene assigned.
- H(+) + 3-oxoglycyrrhetinate + NADPH <-> glycyrrhetinate + NADP(+) in the cytosol. MNXR117694_c, no gene assigned.
- H2O + glycyrrhizin <-> glycyrrhetinate + 2-(beta-D-glucopyranosyluronate)-D-glucuronate(2-) in the cytosol. MNXR125915_c, no gene assigned.
- H(+) + O2 + NADPH + (1'S)-averantin <-> H2O + NADP(+) + (1'S,5'S)-5'-hydroxyaverantin in the cytosol. MNXR113673_c, no gene assigned.
- 2 H(+) + O2 + NADPH + (1'S)-averantin <-> H2O + NADP(+) + (1'S,5'R)-5'-hydroxyaverantin in the cytosol. MNXR113674_c, no gene assigned.
- 6-hydroxytryprostatin B + H2O + NADP(+) <-> H(+) + tryprostatin B + O2 + NADPH in the cytosol. MNXR113677_c, no gene assigned.
- demethoxyfumitremorgin C + 2 H2O + NADP(+) <-> H(+) + tryprostatin B + O2 + NADPH in the cytosol. MNXR118675_c, no gene assigned.
- mycoclysin + 2 H2O + NADP(+) <-> H(+) + cyclo(L-tyrosyl-L-tyrosyl) + O2 + NADPH in the cytosol. MNXR113679_c, no gene assigned.
- cyclo(L-tyrosyl-L-tyrosyl) + 2 AMP 3'-end residue <-> 2 3'-(L-tyrosyl)adenylyl group in the cytosol. MNXR128516_c, no gene assigned.
- H(+) + diphosphate + AMP + 3'-(L-tyrosyl)adenylyl group <-> ATP + L-tyrosine + AMP 3'-end residue in the cytosol. MNXR125590_c, no gene assigned.
- phenol + 2-aminoprop-2-enoate <-> L-tyrosine in the cytosol. MNXR119461_c, no gene assigned.
- N6,N6,O-tridemethylpuromycin + H2O <-> L-tyrosine + 3'-amino-3'-deoxy adenosine in the cytosol. MNXR122825_c, no gene assigned.
- 3-(4-hydroxyphenyl)pyruvate + L-methionine <-> 4-methylthio-2-oxobutanoate + L-tyrosine in the cytosol. MNXR128620_c, no gene assigned.
- CO2 + 3-methylthiopropanal <-> H(+) + 4-methylthio-2-oxobutanoate in the cytosol. MNXR122006_c, no gene assigned.
- 5-(methylthio)-2,3-dioxopentyl phosphate + H2O + O2 <-> 2 H(+) + 4-methylthio-2-oxobutanoate + formate + phosphate in the cytosol. MNXR126322_c, no gene assigned.
- D-methionine + H2O + O2 <-> NH4(+) + H2O2 + 4-methylthio-2-oxobutanoate in the cytosol. MNXR132757_c, no gene assigned.
- NH4(+) + 4-methoxy-1-methyl-2-oxo-1,2-dihydropyridine-3-carboxylate <-> 2 H2O + ricinine in the cytosol. MNXR108280_c, no gene assigned.
- mesaconate + NH4(+) <-> threo-3-methyl-L-aspartate in the cytosol. MNXR108349_c, no gene assigned.
- NH4(+) + deaminohydroxyblasticidin S <-> H(+) + H2O + blasticidin S in the cytosol. MNXR108435_c, no gene assigned.
- H(+) + CoA + acetylblasticidin S <-> acetyl-CoA + blasticidin S in the cytosol. MNXR119728_c, no gene assigned.
- CoA + 4-O-acetyl-UDP-N-acetylglucosamine <-> acetyl-CoA + UDP-N-acetyl-alpha-D-glucosamine in the cytosol. MNXR119521_c, no gene assigned.
- CoA + acetylaszonalenin <-> aszonalenin + acetyl-CoA in the cytosol. MNXR119537_c, no gene assigned.
- (S)-lactate + acetyl-CoA <-> acetate + (S)-lactoyl-CoA in the cytosol. MNXR119570_c, no gene assigned.
- 1D-myo-inositol 2-amino-2-deoxy-alpha-D-glucopyranoside + acetate <-> H2O + 1D-myo-inositol 2-acetamido-2-deoxy-alpha-D-glucopyranoside in the cytosol. MNXR113065_c, no gene assigned.
- 1D-myo-inositol 2-acetamido-2-deoxy-alpha-D-glucopyranoside + phosphate <-> H2O + 1D-myo-inositol 2-acetamido-2-deoxy-alpha-D-glucopyranoside 3-phosphate in the cytosol. MNXR116652_c, no gene assigned.
- H(+) + (S)-versiconol + acetate <-> H2O + (3S)-versiconol acetate in the cytosol. MNXR113740_c, no gene assigned.
- H(+) + NADPH + (2S,3S)-versiconal hemiacetal acetate <-> NADP(+) + (3S)-versiconol acetate in the cytosol. MNXR113741_c, no gene assigned.
- 2,3-bis-(O-phytanyl)-sn-glycerol 1-phosphate + 8 NADP(+) <-> 8 H(+) + 8 NADPH + 2,3-bis-(O-geranylgeranyl)-sn-glycerol 1-phosphate in the cytosol. MNXR113682_c, no gene assigned.
- 2,3-bis-(O-phytanyl)-sn-glycerol 1-phosphate + 8 NAD(+) <-> 8 H(+) + 8 NADH + 2,3-bis-(O-geranylgeranyl)-sn-glycerol 1-phosphate in the cytosol. MNXR113681_c, no gene assigned.
- 2,3-bis-(O-phytanyl)-sn-glycerol 1-phosphate + 16 [2Fe-2S](2+) <-> 16 H(+) + 16 [2Fe-2S](1+) + 2,3-bis-(O-geranylgeranyl)-sn-glycerol 1-phosphate in the cytosol. MNXR126869_c, no gene assigned.
- (25R)-3alpha,7alpha,12alpha-trihydroxy-5beta-cholestan-26-oate + H2O + 2 [2Fe-2S](2+) <-> H(+) + (25R)-3alpha,7alpha,12alpha-trihydroxy-5beta-cholestan-26-al + O2 + 2 [2Fe-2S](1+) in the cytosol. MNXR126735_c, no gene assigned.
- H(+) + NADH + (25R)-3alpha,7alpha,12alpha-trihydroxy-5beta-cholestan-26-al <-> (25R)-5beta-cholestane-3alpha,7alpha,12alpha,26-tetrol + NAD(+) in the cytosol. MNXR125684_c, no gene assigned.
- (25R)-3alpha,7alpha,12alpha-trihydroxy-5beta-cholestan-26-al + 2 H2O + 2 [2Fe-2S](2+) <-> 2 H(+) + O2 + 2 [2Fe-2S](1+) + (25R)-5beta-cholestane-3alpha,7alpha,12alpha,26-tetrol in the cytosol. MNXR127533_c, no gene assigned.
- (25R)-3alpha,7alpha,12alpha-trihydroxy-5beta-cholestan-26-oate + 4 H2O + 6 [2Fe-2S](2+) <-> 5 H(+) + 3 O2 + 6 [2Fe-2S](1+) + 5beta-cholestane-3alpha,7alpha,12alpha-triol in the cytosol. MNXR126736_c, no gene assigned.
- pulcherriminic acid + 4 H2O + 6 [2Fe-2S](2+) <-> 4 H(+) + cyclo(L-leucyl-L-leucyl) + 3 O2 + 6 [2Fe-2S](1+) in the cytosol. MNXR126809_c, no gene assigned.
- 2 3'-(L-leucyl)adenylyl group <-> 2 H(+) + cyclo(L-leucyl-L-leucyl) + 2 AMP 3'-end residue in the cytosol. MNXR128517_c, no gene assigned.
- 3-deacetyl-3-vinylbacteriochlorophyllide a + 2 [2Fe-2S](2+) + ADP + phosphate <-> H(+) + H2O + ATP + 2 [2Fe-2S](1+) + chlorophyllide a in the cytosol. MNXR126991_c, no gene assigned.
- O-[S-(4Z)-hexadecenoylpantetheine-4'-phosphoryl]serine residue + 2 H2O + 2 [2Fe-2S](2+) <-> 3 H(+) + O-(S-hexadecanoylpantetheine-4'-phosphoryl)-L-serine residue + O2 + 2 [2Fe-2S](1+) in the cytosol. MNXR127156_c, no gene assigned.
- O-(pantetheine-4'-phosphoryl)-L-serine residue + 1-hexadecanoyl-sn-glycero-3-phosphate <-> O-(S-hexadecanoylpantetheine-4'-phosphoryl)-L-serine residue + sn-glycerol 3-phosphate in the cytosol. MNXR126456_c, no gene assigned.
- O-(S-hexadecanoylpantetheine-4'-phosphoryl)-L-serine residue + NADP(+) <-> H(+) + O-(S-2E-hexadecenoylpantetheine-4'-phosphoryl)-L-serine residue + NADPH in the cytosol. MNXR127846_c, no gene assigned.
- O-(S-2E-hexadecenoylpantetheine-4'-phosphoryl)-L-serine residue + H2O <-> O-(S-3R-hydroxyhexadecanoylpantetheine-4'-phosphoryl)-L-serine residue in the cytosol. MNXR127845_c, no gene assigned.
- O-(S-3R-hydroxyhexadecanoylpantetheine-4'-phosphoryl)-L-serine residue + NADP(+) <-> H(+) + O-(S-3-oxohexadecanoylpantetheine-4'-phosphoryl)-L-serine residue + NADPH in the cytosol. MNXR127844_c, no gene assigned.
- O-(pantetheine-4'-phosphoryl)-L-serine residue + CO2 + O-(S-3-oxohexadecanoylpantetheine-4'-phosphoryl)-L-serine residue <-> H(+) + O-(S-malonylpantetheine-4'-phosphoryl)-L-serine residue + O-(S-tetradecanoylpantetheine-4'-phosphoryl)-L-serine residue in the cytosol. MNXR127843_c, no gene assigned.
- CoA + CO2 + 3-oxopentanoyl-pantetheine-4-phosphorylserine residue <-> H(+) + O-(S-malonylpantetheine-4'-phosphoryl)-L-serine residue + propanoyl-CoA in the cytosol. MNXR127894_c, no gene assigned.
- CoA + CO2 + O-(S-3-oxoheptanoylpantetheine-4'-phosphoryl)-L-serine residue <-> H(+) + O-(S-malonylpantetheine-4'-phosphoryl)-L-serine residue + pentanoyl-CoA in the cytosol. MNXR127896_c, no gene assigned.
- CoA + CO2 + O-(S-3-oxooctanoylpantetheine-4'-phosphoryl)-L-serine residue <-> H(+) + O-(S-malonylpantetheine-4'-phosphoryl)-L-serine residue + hexanoyl-CoA in the cytosol. MNXR127897_c, no gene assigned.
- CoA + CO2 + O-(S-3-oxononanoylpantetheine-4'-phosphoryl)-L-serine residue <-> H(+) + O-(S-malonylpantetheine-4'-phosphoryl)-L-serine residue + heptanoyl-CoA in the cytosol. MNXR127898_c, no gene assigned.
- CoA + CO2 + O-(S-3-oxodecanoylpantetheine-4'-phosphoryl)-L-serine residue <-> H(+) + O-(S-malonylpantetheine-4'-phosphoryl)-L-serine residue + octanoyl-CoA in the cytosol. MNXR127899_c, no gene assigned.
- CoA + CO2 + O-(S-3-oxo-4-methyl-pentanoylpantetheine-4'-phosphoryl)-L-serine residue <-> H(+) + O-(S-malonylpantetheine-4'-phosphoryl)-L-serine residue + 2-methylpropanoyl-CoA in the cytosol. MNXR127900_c, no gene assigned.
- CoA + CO2 + O-(S-3-oxo-5-methylhexanoylpantetheine-4'-phosphoryl)-L-serine residue <-> H(+) + O-(S-malonylpantetheine-4'-phosphoryl)-L-serine residue + 3-methylbutanoyl-CoA in the cytosol. MNXR127901_c, no gene assigned.
- CoA + CO2 + O-(S-3-oxo-4-methylhexanoylpantetheine-4'-phosphoryl)-L-serine residue <-> H(+) + O-(S-malonylpantetheine-4'-phosphoryl)-L-serine residue + 2-methylbutanoyl-CoA in the cytosol. MNXR127902_c, no gene assigned.
- CoA + CO2 + O-(S-3-oxotetradecanoylpantetheine-4'-phosphoryl)-L-serine residue <-> H(+) + O-(S-malonylpantetheine-4'-phosphoryl)-L-serine residue + dodecanoyl-CoA in the cytosol. MNXR128057_c, no gene assigned.
- CoA + CO2 + O-(S-3-oxohexadecanoylpantetheine-4'-phosphoryl)-L-serine residue <-> H(+) + O-(S-malonylpantetheine-4'-phosphoryl)-L-serine residue + tetradecanoyl-CoA in the cytosol. MNXR128058_c, no gene assigned.
- CoA + CO2 + O-(S-3-oxooctadecanoylpantetheine-4'-phosphoryl)-L-serine residue <-> H(+) + O-(S-malonylpantetheine-4'-phosphoryl)-L-serine residue + hexadecanoyl-CoA in the cytosol. MNXR128059_c, no gene assigned.
- CoA + CO2 + O-(S-3-oxododecanoylpantetheine-4'-phosphoryl)-L-serine residue <-> H(+) + O-(S-malonylpantetheine-4'-phosphoryl)-L-serine residue + decanoyl-CoA in the cytosol. MNXR128060_c, no gene assigned.
- CoA + CO2 + O-(S-3-oxoacylpantetheine-4'-phosphoryl)-L-serine residue <-> H(+) + O-(S-malonylpantetheine-4'-phosphoryl)-L-serine residue + an acyl-CoA in the cytosol. MNXR128195_c, no gene assigned.